# Metabolic pathways - Photobacterium damselae subsp. damselae (part 5 of 8)
KEGG pathway pds01100
Organism: Photobacterium damselae subsp. damselae (Prokaryotes > Bacteria > other Gammaproteobacteria > Photobacterium)
Projected from a reference pathway through KEGG orthologs, so not all of it need apply to this organism.

Formaldehyde assimilation, serine pathway (module M00346, partly present):
Step 5: 2-Phospho-D-glycerate <=> Phosphoenolpyruvate. Reaction R00658 (CAY62_11635), as in step 2 of module M00003.
Step 6: Phosphoenolpyruvate <=> Oxaloacetate. Orthophosphate + Oxaloacetate <=> H2O + Phosphoenolpyruvate + CO2 (R00345, EC 4.1.1.31). Catalysed by phosphoenolpyruvate carboxylase: CAY62_13225.
Step 7: Oxaloacetate <=> (S)-Malate. Reaction R00342 (CAY62_01175), as in step 10 of module M00009.
Step 8: (S)-Malate <=> L-Malyl-CoA. Reaction R01256. No gene is listed for this step.
Step 9: L-Malyl-CoA <=> Glyoxylate. Reaction R00473. No gene is listed for this step.
Step 10: Glyoxylate <=> Glycine. Reaction R00588 (CAY62_12690), as in step 2 of module M00346.

Pantothenate biosynthesis, valine/L-aspartate => pantothenate (module M00119, partly present):
Step 1: L-Valine <=> 3-Methyl-2-oxobutanoic acid. Reaction R01214 (CAY62_14360), as in step 5 of module M00019.
Step 2: 3-Methyl-2-oxobutanoic acid <=> 2-Dehydropantoate. 5,10-Methylenetetrahydrofolate + 3-Methyl-2-oxobutanoic acid + H2O <=> Tetrahydrofolate + 2-Dehydropantoate (R01226, EC 2.1.2.11). Catalysed by 3-methyl-2-oxobutanoate hydroxymethyltransferase: CAY62_12085.
Step 3: 2-Dehydropantoate <=> (R)-Pantoate. (R)-Pantoate + NADP+ <=> 2-Dehydropantoate + NADPH + H+ (R02472, EC 1.1.1.169). Catalysed by 2-dehydropantoate 2-reductase: CAY62_03100.
Step 4: New starting compound: L-Aspartate <=> beta-Alanine. L-Aspartate <=> beta-Alanine + CO2 (R00489, EC 4.1.1.11, 4.1.1.15). Catalysed by glutamate decarboxylase: CAY62_11315; aspartate 1-decarboxylase: CAY62_05970.
Step 5: (R)-Pantoate + beta-Alanine <=> Pantothenate. ATP + (R)-Pantoate + beta-Alanine <=> AMP + Diphosphate + Pantothenate (R02473, EC 6.3.2.1). Catalysed by pantoate--beta-alanine ligase: CAY62_12090.

Methylcitrate cycle (module M00982, partly present):
Step 1: Oxaloacetate + Propanoyl-CoA <=> 2-Methylcitrate. Reaction R00931. No gene is listed for this step.
Step 2: 2-Methylcitrate <=> 2-Methyl-trans-aconitate. Reaction R11263. No gene is listed for this step.
Step 3: 2-Methyl-trans-aconitate <=> (Z)-But-2-ene-1,2,3-tricarboxylate. Reaction R11264. No gene is listed for this step.
Step 4: (Z)-But-2-ene-1,2,3-tricarboxylate <=> (2S,3R)-3-Hydroxybutane-1,2,3-tricarboxylate. (2S,3R)-3-Hydroxybutane-1,2,3-tricarboxylate <=> (Z)-But-2-ene-1,2,3-tricarboxylate + H2O (R04425, EC 4.2.1.99). Catalysed by aconitate hydratase 2 / 2-methylisocitrate dehydratase: CAY62_12175.
Step 5: (2S,3R)-3-Hydroxybutane-1,2,3-tricarboxylate <=> Succinate. (2S,3R)-3-Hydroxybutane-1,2,3-tricarboxylate <=> Pyruvate + Succinate (R00409, EC 4.1.3.30). Catalysed by isocitrate/methylisocitrate lyase: CAY62_02750.
Step 6: Succinate <=> Fumarate. Reaction R02164 (CAY62_04140, sdhB, CAY62_04130, CAY62_04135, CAY62_00705, CAY62_00700, CAY62_00695, CAY62_00690), as in step 8 of module M00009.
Step 7: Fumarate <=> (S)-Malate. Reaction R01082 (CAY62_07980, aspA), as in step 9 of module M00009.
Step 8: (S)-Malate <=> Oxaloacetate. Reaction R00342 (CAY62_01175), as in step 10 of module M00009.

Ornithine biosynthesis, glutamate => ornithine (module M00028, partly present):
Step 1: L-Glutamate <=> N-Acetyl-L-glutamate. Acetyl-CoA + L-Glutamate <=> CoA + N-Acetyl-L-glutamate (R00259, EC 2.3.1.1). Catalysed by argininosuccinate lyase / amino-acid N-acetyltransferase: CAY62_13205; amino-acid N-acetyltransferase: CAY62_11260.
Step 2: N-Acetyl-L-glutamate <=> N-Acetyl-L-glutamate 5-phosphate. ATP + N-Acetyl-L-glutamate <=> ADP + N-Acetyl-L-glutamate 5-phosphate (R02649, EC 2.7.2.8). Catalysed by acetylglutamate kinase: CAY62_13215.
Step 3: N-Acetyl-L-glutamate 5-phosphate <=> N-Acetyl-L-glutamate 5-semialdehyde. N-Acetyl-L-glutamate 5-semialdehyde + Orthophosphate + NADP+ <=> N-Acetyl-L-glutamate 5-phosphate + NADPH + H+ (R03443, EC 1.2.1.38). Catalysed by N-acetyl-gamma-glutamyl-phosphate reductase: CAY62_13220.
Step 4: N-Acetyl-L-glutamate 5-semialdehyde <=> N-Acetylornithine. N-Acetylornithine + 2-Oxoglutarate <=> N-Acetyl-L-glutamate 5-semialdehyde + L-Glutamate (R02283, EC 2.6.1.11). Catalysed by acetylornithine/N-succinyldiaminopimelate aminotransferase: CAY62_13090.
Step 5: N-Acetylornithine <=> L-Ornithine. Reaction R00669 or R02282. No gene is listed for this step.

ADP-LDmanHep biosynthesis, sedoheptulose-7P => ADP-LDmanHep (module M00064, partly present):
Step 1: Sedoheptulose 7-phosphate <=> D-glycero-beta-D-manno-Heptose 7-phosphate (R05645, EC 5.3.1.28). Catalysed by D-sedoheptulose 7-phosphate isomerase: CAY62_10825.
Step 2: D-glycero-beta-D-manno-Heptose 7-phosphate <=> D-glycero-beta-D-manno-Heptose 1,7-bisphosphate. ATP + D-glycero-beta-D-manno-Heptose 7-phosphate <=> ADP + D-glycero-beta-D-manno-Heptose 1,7-bisphosphate (R05646, EC 2.7.1.167). Catalysed by D-beta-D-heptose 7-phosphate kinase / D-beta-D-heptose 1-phosphate adenosyltransferase: CAY62_01435.
Step 3: D-glycero-beta-D-manno-Heptose 1,7-bisphosphate <=> D-glycero-beta-D-manno-Heptose 1-phosphate. D-glycero-beta-D-manno-Heptose 1,7-bisphosphate + H2O <=> D-glycero-beta-D-manno-Heptose 1-phosphate + Orthophosphate (R05647, EC 3.1.3.82). Catalysed by D-glycero-D-manno-heptose 1,7-bisphosphate phosphatase: CAY62_10955.
Step 4: D-glycero-beta-D-manno-Heptose 1-phosphate <=> ADP-D-glycero-beta-D-manno-heptose. ATP + D-glycero-beta-D-manno-Heptose 1-phosphate <=> Diphosphate + ADP-D-glycero-beta-D-manno-heptose (R05644, EC 2.7.7.70). Catalysed by D-beta-D-heptose 7-phosphate kinase / D-beta-D-heptose 1-phosphate adenosyltransferase: CAY62_01435.
Step 5: ADP-D-glycero-beta-D-manno-heptose <=> ADP-L-glycero-beta-D-manno-heptose. Reaction R05176. No gene is listed for this step.

Biotin biosynthesis, pimeloyl-ACP/CoA => biotin (module M00123, partly present):
Step 1: Pimeloyl-[acyl-carrier protein] <=> 8-Amino-7-oxononanoate. Pimeloyl-[acyl-carrier protein] + L-Alanine <=> 8-Amino-7-oxononanoate + Acyl-carrier protein + CO2 (R10124, EC 2.3.1.47). Catalysed by 8-amino-7-oxononanoate synthase: CAY62_05385.
Step 2: New starting compound: Pimeloyl-CoA <=> 8-Amino-7-oxononanoate. Pimeloyl-CoA + L-Alanine <=> 8-Amino-7-oxononanoate + CoA + CO2 (R03210, EC 2.3.1.47). Catalysed by 8-amino-7-oxononanoate synthase: CAY62_05385.
Step 3: 8-Amino-7-oxononanoate <=> 7,8-Diaminononanoate. S-Adenosyl-L-methionine + 8-Amino-7-oxononanoate <=> S-Adenosyl-4-methylthio-2-oxobutanoate + 7,8-Diaminononanoate (R03231, EC 2.6.1.62). Catalysed by adenosylmethionine---8-amino-7-oxononanoate aminotransferase: CAY62_05375.
Step 4: 7,8-Diaminononanoate <=> Dethiobiotin. Reaction R03182. No gene is listed for this step.
Step 5: Dethiobiotin <=> Biotin. Dethiobiotin + Sulfur donor + 2 S-Adenosyl-L-methionine + 2 e- + 2 H+ <=> Biotin + 2 L-Methionine + 2 5'-Deoxyadenosine (R01078, EC 2.8.1.6). Catalysed by biotin synthase: CAY62_05380.

Semi-phosphorylative Entner-Doudoroff pathway, gluconate => glycerate-3P (module M00308, partly present):
Step 1: D-Gluconic acid <=> 2-Dehydro-3-deoxy-D-gluconate. Reaction R01538. No gene is listed for this step.
Step 2: 2-Dehydro-3-deoxy-D-gluconate <=> 2-Dehydro-3-deoxy-6-phospho-D-gluconate. ATP + 2-Dehydro-3-deoxy-D-gluconate <=> ADP + 2-Dehydro-3-deoxy-6-phospho-D-gluconate (R01541, EC 2.7.1.45). Catalysed by 2-dehydro-3-deoxygluconokinase: CAY62_08650, CAY62_18705.
Step 3: 2-Dehydro-3-deoxy-6-phospho-D-gluconate <=> D-Glyceraldehyde 3-phosphate + Pyruvate (R05605, EC 4.1.2.14). Catalysed by 2-dehydro-3-deoxyphosphogluconate aldolase / (4S)-4-hydroxy-2-oxoglutarate aldolase: CAY62_02625, CAY62_18710.
Step 4: D-Glyceraldehyde 3-phosphate <=> 3-Phospho-D-glyceroyl phosphate. Reaction R01061 (CAY62_09495), as in step 5 of module M00003.
Step 5: 3-Phospho-D-glyceroyl phosphate <=> 3-Phospho-D-glycerate. Reaction R01512 (CAY62_11840), as in step 4 of module M00003.

Adenine ribonucleotide degradation, AMP => Urate (module M00958, partly present):
Step 1: AMP <=> IMP. Reaction R00181. No gene is listed for this step.
Step 2: IMP <=> Inosine. IMP + H2O <=> Inosine + Orthophosphate (R01126, EC 3.1.3.5). Catalysed by 5'-nucleotidase: CAY62_16275, CAY62_17770; 5'-nucleotidase / UDP-sugar diphosphatase: ushA (CAY62_10365).
Step 3: From the substrate of step 1: AMP <=> Adenosine. AMP + H2O <=> Adenosine + Orthophosphate (R00183, EC 3.1.3.5). Catalysed by 5'-nucleotidase: CAY62_16275, CAY62_17770; 5'-nucleotidase / UDP-sugar diphosphatase: ushA.
Step 4: Adenosine <=> Inosine. Adenosine + H2O <=> Inosine + Ammonia (R01560, EC 3.5.4.4). Catalysed by adenosine deaminase: CAY62_00065; purine-nucleoside/S-methyl-5'-thioadenosine phosphorylase / adenosine deaminase: CAY62_11360.
Step 5: Inosine <=> Hypoxanthine. Inosine + Orthophosphate <=> Hypoxanthine + alpha-D-Ribose 1-phosphate (R01863, EC 2.4.2.1). Catalysed by purine-nucleoside phosphorylase: CAY62_02210, CAY62_18870; purine-nucleoside/S-methyl-5'-thioadenosine phosphorylase / adenosine deaminase: CAY62_11360; purine/pyrimidine-nucleoside phosphorylase: CAY62_00530.
Step 6: Hypoxanthine <=> Xanthine. Reaction R01768 or R01769. No gene is listed for this step.
Step 7: Xanthine <=> Urate. Reaction R02103 or R02107. No gene is listed for this step.

GABA (gamma-Aminobutyrate) shunt (module M00027, partly present):
Step 1: L-Glutamate <=> 4-Aminobutanoate. L-Glutamate <=> 4-Aminobutanoate + CO2 (R00261, EC 4.1.1.15). Catalysed by glutamate decarboxylase: CAY62_11315.
Step 2: 4-Aminobutanoate <=> Succinate semialdehyde. Reaction R01648 or R10178. No gene is listed for this step.
Step 3: Succinate semialdehyde <=> Succinate. Succinate semialdehyde + NAD+ + H2O <=> Succinate + NADH + H+ (R00713, EC 1.2.1.16). Catalysed by succinate-semialdehyde dehydrogenase / glutarate-semialdehyde dehydrogenase: gabD (CAY62_08580). Alternatively: Succinate semialdehyde + NADP+ + H2O <=> Succinate + NADPH + H+ (R00714, EC 1.2.1.16, 1.2.1.79). Catalysed by succinate-semialdehyde dehydrogenase / glutarate-semialdehyde dehydrogenase: gabD.

Isoleucine biosynthesis, pyruvate => 2-oxobutanoate (module M00535, partly present):
Step 1: Pyruvate <=> (R)-2-Methylmalate. Reaction R07399. No gene is listed for this step.
Step 2: (R)-2-Methylmalate <=> 2-Methylmaleate. (R)-2-Methylmalate <=> 2-Methylmaleate + H2O (R03896, EC 4.2.1.35). Catalysed by 3-isopropylmalate/(R)-2-methylmalate dehydratase large subunit: CAY62_01295; 3-isopropylmalate/(R)-2-methylmalate dehydratase small subunit: CAY62_01290.
Step 3: 2-Methylmaleate <=> D-erythro-3-Methylmalate. 2-Methylmaleate + H2O <=> D-erythro-3-Methylmalate (R03898, EC 4.2.1.35). Catalysed by 3-isopropylmalate/(R)-2-methylmalate dehydratase large subunit: CAY62_01295; 3-isopropylmalate/(R)-2-methylmalate dehydratase small subunit: CAY62_01290.
Step 4: D-erythro-3-Methylmalate <=> 2-Oxobutanoate. 2-Oxobutanoate + CO2 + NADH + H+ <=> D-erythro-3-Methylmalate + NAD+ (R00994, EC 1.1.1.85). Catalysed by 3-isopropylmalate dehydrogenase: CAY62_01300.

Cysteine biosynthesis, methionine => cysteine (module M00609, partly present):
Step 1: L-Methionine <=> S-Adenosyl-L-methionine. Orthophosphate + Diphosphate + S-Adenosyl-L-methionine <=> ATP + L-Methionine + H2O (R00177, EC 2.5.1.6). Catalysed by S-adenosylmethionine synthetase: CAY62_11855.
Step 2: S-Adenosyl-L-methionine <=> S-Adenosyl-L-homocysteine. Reaction R10404. No gene is listed for this step.
Step 3: S-Adenosyl-L-homocysteine <=> S-Ribosyl-L-homocysteine. S-Adenosyl-L-homocysteine + H2O <=> S-Ribosyl-L-homocysteine + Adenine (R00194, EC 3.2.2.9). Catalysed by adenosylhomocysteine nucleosidase: CAY62_01750, CAY62_03875.
Step 4: S-Ribosyl-L-homocysteine <=> L-Homocysteine. S-Ribosyl-L-homocysteine <=> (S)-4,5-Dihydroxypentane-2,3-dione + L-Homocysteine (R01291, EC 4.4.1.21). Catalysed by S-ribosylhomocysteine lyase: CAY62_11455.
Step 5: L-Homocysteine <=> L-Cystathionine. Reaction R10305. No gene is listed for this step.
Step 6: L-Cystathionine <=> L-Cysteine. Reaction R01001. No gene is listed for this step.

Arginine succinyltransferase pathway, arginine => glutamate (module M00879, partly present):
Step 1: L-Arginine <=> N2-Succinyl-L-arginine. Succinyl-CoA + L-Arginine <=> CoA + N2-Succinyl-L-arginine (R00832, EC 2.3.1.109). Catalysed by arginine N-succinyltransferase: CAY62_13085.
Step 2: N2-Succinyl-L-arginine <=> N2-Succinyl-L-ornithine. Reaction R04189. No gene is listed for this step.
Step 3: N2-Succinyl-L-ornithine <=> N-Succinyl-L-glutamate 5-semialdehyde. Reaction R04217. No gene is listed for this step.
Step 4: N-Succinyl-L-glutamate 5-semialdehyde <=> N-Succinyl-L-glutamate. N-Succinyl-L-glutamate 5-semialdehyde + NAD+ + H2O <=> N-Succinyl-L-glutamate + NADH + H+ (R05049, EC 1.2.1.71). Catalysed by succinylglutamic semialdehyde dehydrogenase: CAY62_13080.
Step 5: N-Succinyl-L-glutamate <=> L-Glutamate. N-Succinyl-L-glutamate + H2O <=> L-Glutamate + Succinate (R00411, EC 3.5.1.96). Catalysed by succinylglutamate desuccinylase: CAY62_07760.

Thiamine salvage pathway, HMP/HET => TMP (module M00899, partly present):
Step 1: 5-(2-Hydroxyethyl)-4-methylthiazole <=> 4-Methyl-5-(2-phosphooxyethyl)thiazole. Reaction R04448. No gene is listed for this step.
Step 2: New starting compound: 4-Amino-5-hydroxymethyl-2-methylpyrimidine <=> 4-Amino-2-methyl-5-(phosphooxymethyl)pyrimidine. ATP + 4-Amino-5-hydroxymethyl-2-methylpyrimidine <=> ADP + 4-Amino-2-methyl-5-(phosphooxymethyl)pyrimidine (R03471, EC 2.7.1.49). Catalysed by hydroxymethylpyrimidine/phosphomethylpyrimidine kinase: CAY62_16665.
Step 3: 4-Amino-2-methyl-5-(phosphooxymethyl)pyrimidine <=> 4-Amino-5-hydroxymethyl-2-methylpyrimidine diphosphate. Reaction R04509 (CAY62_16665), as in step 7 of module M00127.
Step 4: 4-Amino-5-hydroxymethyl-2-methylpyrimidine diphosphate + 4-Methyl-5-(2-phosphooxyethyl)thiazole <=> Thiamin monophosphate. 4-Amino-5-hydroxymethyl-2-methylpyrimidine diphosphate + 4-Methyl-5-(2-phosphooxyethyl)thiazole <=> Diphosphate + Thiamin monophosphate (R03223, EC 2.5.1.3). Catalysed by thiamine-phosphate pyrophosphorylase: CAY62_05310.

Polyamine biosynthesis, arginine => agmatine => putrescine => spermidine (module M00133, partly present):
Step 1: L-Arginine <=> Agmatine. L-Arginine <=> Agmatine + CO2 (R00566, EC 4.1.1.19). Catalysed by arginine decarboxylase: CAY62_04870, CAY62_13835, CAY62_18030.
Step 2: Agmatine <=> Putrescine. Agmatine + H2O <=> Putrescine + Urea (R01157, EC 3.5.3.11). Catalysed by agmatinase: CAY62_07200.
Step 3: New starting compound: S-Adenosyl-L-methionine <=> S-Adenosylmethioninamine. Reaction R00178. No gene is listed for this step.
Step 4: S-Adenosylmethioninamine + Putrescine <=> Spermidine. Reaction R01920. No gene is listed for this step.

Glycogen degradation, glycogen => glucose-6P (module M00855, partly present):
Step 1: Starch <=> D-Glucose 1-phosphate. Starch + Orthophosphate <=> Amylose + D-Glucose 1-phosphate (R02111, EC 2.4.1.1). Catalysed by glycogen phosphorylase: CAY62_15765; 4-alpha-glucanotransferase: CAY62_15770.
Step 2: D-Glucose 1-phosphate <=> D-Glucose 6-phosphate (R08639, EC 5.4.2.2). Catalysed by phosphoglucomutase: CAY62_04105.

Guanine ribonucleotide degradation, GMP => Urate (module M00959, partly present):
Step 1: GMP <=> Guanosine. GMP + H2O <=> Guanosine + Orthophosphate (R01227, EC 3.1.3.5). Catalysed by 5'-nucleotidase: CAY62_16275, CAY62_17770; 5'-nucleotidase / UDP-sugar diphosphatase: ushA.
Step 2: Guanosine <=> Guanine. Guanosine + Orthophosphate <=> Guanine + alpha-D-Ribose 1-phosphate (R02147, EC 2.4.2.1). Catalysed by purine-nucleoside phosphorylase: CAY62_02210, CAY62_18870; purine-nucleoside/S-methyl-5'-thioadenosine phosphorylase / adenosine deaminase: CAY62_11360; purine/pyrimidine-nucleoside phosphorylase: CAY62_00530.
Step 3: Guanine <=> Xanthine. Reaction R01676. No gene is listed for this step.
Step 4: Xanthine <=> Urate. Reaction R02103 or R02107. No gene is listed for this step.

GDP-DDmanHep biosynthesis, sedoheptulose-7P => GDP-DDmanHep (module M01028, partly present):
Step 1: Sedoheptulose 7-phosphate <=> D-glycero-alpha-D-manno-Heptose 7-phosphate (R09769, EC 5.3.1.28). Catalysed by D-sedoheptulose 7-phosphate isomerase: CAY62_10825.
Step 2: D-glycero-alpha-D-manno-Heptose 7-phosphate <=> D-glycero-alpha-D-manno-Heptose 1,7-bisphosphate. Reaction R09770. No gene is listed for this step.
Step 3: D-glycero-alpha-D-manno-Heptose 1,7-bisphosphate <=> D-glycero-alpha-D-manno-Heptose 1-phosphate. D-glycero-alpha-D-manno-Heptose 1,7-bisphosphate + H2O <=> D-glycero-alpha-D-manno-Heptose 1-phosphate + Orthophosphate (R09771, EC 3.1.3.83). Catalysed by D-glycero-D-manno-heptose 1,7-bisphosphate phosphatase: CAY62_10955.
Step 4: D-glycero-alpha-D-manno-Heptose 1-phosphate <=> GDP-D-glycero-alpha-D-manno-heptose. Reaction R09772. No gene is listed for this step.

Further reactions:
3-Hydroxypropionyl-CoA <=> Propenoyl-CoA. 3-Hydroxypropionyl-CoA <=> Propenoyl-CoA + H2O (R03045, EC 4.2.1.17). Catalysed by 3-hydroxyacyl-CoA dehydrogenase / enoyl-CoA hydratase / 3-hydroxybutyryl-CoA epimerase: CAY62_03745; 3-hydroxyacyl-CoA dehydrogenase / enoyl-CoA hydratase / 3-hydroxybutyryl-CoA epimerase / enoyl-CoA isomerase: CAY62_14080.
Propenoyl-CoA <=> Propanoyl-CoA. Propanoyl-CoA + NADP+ <=> Propenoyl-CoA + NADPH + H+ (R00919, EC 1.3.1.-). Catalysed by acrylyl-CoA reductase (NADPH): CAY62_14090.
Acetaldehyde <=> Acetyl-CoA. Acetaldehyde + CoA + NAD+ <=> Acetyl-CoA + NADH + H+ (R00228, EC 1.2.1.10). Catalysed by acetaldehyde dehydrogenase / alcohol dehydrogenase: CAY62_04395.
3-Oxo-OPC8-CoA <=> OPC6-CoA. OPC6-CoA + Acetyl-CoA <=> CoA + 3-Oxo-OPC8-CoA (R07891, EC 2.3.1.16). Catalysed by acetyl-CoA acyltransferase: CAY62_03740, CAY62_14085.
3-Oxo-OPC6-CoA <=> OPC4-CoA. OPC4-CoA + Acetyl-CoA <=> CoA + 3-Oxo-OPC6-CoA (R07895, EC 2.3.1.16). Catalysed by acetyl-CoA acyltransferase: CAY62_03740, CAY62_14085.
3-Oxo-OPC4-CoA <=> (+)-7-Isojasmonic acid CoA. (+)-7-Isojasmonic acid CoA + Acetyl-CoA <=> CoA + 3-Oxo-OPC4-CoA (R07899, EC 2.3.1.16). Catalysed by acetyl-CoA acyltransferase: CAY62_03740, CAY62_14085.
Acetoacetyl-CoA <=> (R)-3-Hydroxybutanoyl-CoA. (R)-3-Hydroxybutanoyl-CoA + NADP+ <=> Acetoacetyl-CoA + NADPH + H+ (R01977, EC 1.1.1.36). Catalysed by acetoacetyl-CoA reductase: CAY62_04595.
2-Oxoglutarate <=> L-Glutamate. L-Glutamate + NADP+ + H2O <=> 2-Oxoglutarate + Ammonia + NADPH + H+ (R00248, EC 1.4.1.13). Catalysed by glutamate synthase (NADPH) large chain: CAY62_01760, CAY62_01770; glutamate synthase (NADPH) small chain: CAY62_01755, gltD (CAY62_01765).
5'-Methylthioadenosine <=> 5-Methylthio-D-ribose. 5'-Methylthioadenosine + H2O <=> Adenine + 5-Methylthio-D-ribose (R01401, EC 3.2.2.9). Catalysed by adenosylhomocysteine nucleosidase: CAY62_01750, CAY62_03875.
5'-Methylthioadenosine <=> S-Methyl-5-thio-D-ribose 1-phosphate. 5'-Methylthioadenosine + Orthophosphate <=> Adenine + S-Methyl-5-thio-D-ribose 1-phosphate (R01402, EC 2.4.2.28). Catalysed by purine-nucleoside/S-methyl-5'-thioadenosine phosphorylase / adenosine deaminase: CAY62_11360.
4-Methylthio-2-oxobutanoic acid <=> L-Methionine. 4-Methylthio-2-oxobutanoic acid + L-Glutamate <=> L-Methionine + 2-Oxoglutarate (R07396, EC 2.6.1.57). Catalysed by aromatic-amino-acid transaminase: CAY62_05270.
trans-Anhydromevalonate 5-phosphate <=> Isopentenyl phosphate. trans-Anhydromevalonate 5-phosphate <=> Isopentenyl phosphate + CO2 (R12895, EC 4.1.1.126). Catalysed by flavin prenyltransferase: CAY62_01155.
5-Oxopentanoate <=> Glutarate. 5-Oxopentanoate + NAD+ + H2O <=> Glutarate + NADH + H+ (R02401, EC 1.2.1.20). Catalysed by succinate-semialdehyde dehydrogenase / glutarate-semialdehyde dehydrogenase: gabD.
(R)-2-Hydroxyglutarate <=> 2-Oxoglutarate (R13036, EC 1.1.-.-). Catalysed by (R)-2-hydroxyglutarate dehydrogenase: CAY62_08565.
2-Phosphoglycolate <=> Glycolate. 2-Phosphoglycolate + H2O <=> Glycolate + Orthophosphate (R01334, EC 3.1.3.18). Catalysed by phosphoglycolate phosphatase: CAY62_13110.
Glyoxylate + L-Glutamate <=> 2-Oxoglutarate + Glycine. Glycine + 2-Oxoglutarate <=> Glyoxylate + L-Glutamate (R00372, EC 2.6.1.44). Catalysed by alanine-glyoxylate transaminase / serine-glyoxylate transaminase / serine-pyruvate transaminase: CAY62_12690.
Glyoxylate <=> Glycine. L-Alanine + Glyoxylate <=> Pyruvate + Glycine (R00369, EC 2.6.1.44). Catalysed by alanine-glyoxylate transaminase / serine-glyoxylate transaminase / serine-pyruvate transaminase: CAY62_12690.
Uridine <=> alpha-D-Ribose 1-phosphate. Uridine + Orthophosphate <=> Uracil + alpha-D-Ribose 1-phosphate (R01876, EC 2.4.2.2, 2.4.2.3). Catalysed by uridine phosphorylase: CAY62_08810, CAY62_18650; purine/pyrimidine-nucleoside phosphorylase: CAY62_00530.
5-Carboxy-2-pentenoyl-CoA <=> (3S)-3-Hydroxyadipyl-CoA. 5-Carboxy-2-pentenoyl-CoA + H2O <=> (3S)-3-Hydroxyadipyl-CoA (R06942, EC 4.2.1.17). Catalysed by 3-hydroxyacyl-CoA dehydrogenase / enoyl-CoA hydratase / 3-hydroxybutyryl-CoA epimerase: CAY62_03745; 3-hydroxyacyl-CoA dehydrogenase / enoyl-CoA hydratase / 3-hydroxybutyryl-CoA epimerase / enoyl-CoA isomerase: CAY62_14080.
(3S)-3-Hydroxyadipyl-CoA <=> 3-Oxoadipyl-CoA. (3S)-3-Hydroxyadipyl-CoA + NAD+ <=> 3-Oxoadipyl-CoA + NADH + H+ (R06941, EC 1.1.1.35). Catalysed by 3-hydroxyacyl-CoA dehydrogenase / enoyl-CoA hydratase / 3-hydroxybutyryl-CoA epimerase: CAY62_03745; 3-hydroxyacyl-CoA dehydrogenase / enoyl-CoA hydratase / 3-hydroxybutyryl-CoA epimerase / enoyl-CoA isomerase: CAY62_14080.
3-Oxoadipyl-CoA <=> Succinyl-CoA. Succinyl-CoA + Acetyl-CoA <=> CoA + 3-Oxoadipyl-CoA (R00829, EC 2.3.1.16). Catalysed by acetyl-CoA acyltransferase: CAY62_03740, CAY62_14085.
Coproporphyrin III <=> Fe-coproporphyrin III. Fe-coproporphyrin III + 2 H+ <=> Coproporphyrin III + Fe2+ (R11329, EC 4.99.1.9). Catalysed by protoporphyrin/coproporphyrin ferrochelatase: CAY62_04015.
L-Leucine <=> 4-Methyl-2-oxopentanoate. L-Leucine + 2-Oxoglutarate <=> 4-Methyl-2-oxopentanoate + L-Glutamate (R01090, EC 2.6.1.42). Catalysed by branched-chain amino acid aminotransferase: CAY62_14360.
Oxaloacetate <=> L-Aspartate. L-Aspartate + 2-Oxoglutarate <=> Oxaloacetate + L-Glutamate (R00355, EC 2.6.1.1). Catalysed by aspartate aminotransferase: CAY62_16590.
Pyruvate <=> L-Alanine. L-Alanine + 2-Oxoglutarate <=> Pyruvate + L-Glutamate (R00258, EC 2.6.1.2). Catalysed by alanine-synthesizing transaminase: CAY62_09615.
Anthraniloyl-CoA <=> 2-Methylquinolin-4-ol. Anthraniloyl-CoA + 2 Malonyl-CoA <=> 2-Methylquinolin-4-ol + 3 CO2 + 3 CoA (R12049, EC 2.3.1.-). Catalysed by acyl carrier protein: CAY62_08935.
Indoleglycerol phosphate <=> Indole. Indoleglycerol phosphate <=> Indole + D-Glyceraldehyde 3-phosphate (R02340, EC 4.2.1.20). Catalysed by tryptophan synthase alpha chain: CAY62_04750; tryptophan synthase beta chain: CAY62_04755.
Nitric oxide <=> Nitrous oxide. 2 Nitric oxide + 2 Ferrocytochrome c + 2 H+ <=> Nitrous oxide + 2 Ferricytochrome c + H2O (R00294, EC 1.7.2.5). Catalysed by nitric oxide reductase subunit B: CAY62_11145.
Acetate <=> Acetyl-CoA. ATP + Acetate + CoA <=> AMP + Diphosphate + Acetyl-CoA (R00235, EC 6.2.1.1). Catalysed by acetyl-CoA synthetase: CAY62_00605.
L-Lysine <=> Cadaverine. L-Lysine <=> Cadaverine + CO2 (R00462, EC 4.1.1.18). Catalysed by lysine decarboxylase: CAY62_01575.
Thiamin monophosphate <=> Thiamine. Thiamin monophosphate + H2O <=> Thiamine + Orthophosphate (R02135, EC 3.1.3.100). Catalysed by ribosome biogenesis GTPase / thiamine phosphate phosphatase: CAY62_00735.
N-Formimino-L-glutamate <=> L-Glutamate. N-Formimino-L-glutamate + H2O <=> L-Glutamate + Formamide (R02285, EC 3.5.3.8). Catalysed by formiminoglutamase: CAY62_18735.
Starch <=> Maltodextrin. Starch + n H2O <=> (n+1) Maltodextrin (R11261, EC 3.2.1.68). Catalysed by isoamylase: CAY62_02175.
L-Threonine <=> 2-Oxobutanoate. L-Threonine <=> 2-Oxobutanoate + Ammonia (R00996, EC 4.3.1.19). Catalysed by threonine dehydratase: CAY62_14350.
(Gal)1 (GlcNAc)2 (S)1 <=> (Gal)1 (GlcNAc)1 (S)1. G13074 + H2O <=> G01391 + N-Acetyl-D-glucosamine (R07809, EC 3.2.1.52). Catalysed by hexosaminidase: CAY62_01650, CAY62_04065.
(Gal)1 (GlcNAc)2 (S)2 <=> (Gal)1 (GlcNAc)1 (S)1. G13073 + H2O <=> G01391 + N-Acetyl-D-glucosamine 6-sulfate (R07810, EC 3.2.1.52). Catalysed by hexosaminidase: CAY62_01650, CAY62_04065.
N-Acetyl-D-mannosamine <=> N-Acetyl-D-mannosamine 6-phosphate. ATP + N-Acetyl-D-mannosamine <=> ADP + N-Acetyl-D-mannosamine 6-phosphate (R02705, EC 2.7.1.60). Catalysed by N-acylmannosamine kinase: CAY62_04480.
Ammonia <=> L-Glutamine. ATP + L-Glutamate + Ammonia <=> ADP + Orthophosphate + L-Glutamine (R00253, EC 6.3.1.2). Catalysed by glutamine synthetase: CAY62_00085.
(2R)-3-Sulfolactate <=> 3-Sulfopyruvate. (2R)-3-Sulfolactate + NAD+ <=> 3-Sulfopyruvate + NADH + H+ (R07136, EC 1.1.1.37). Catalysed by malate dehydrogenase: CAY62_01175.
O-Phospho-L-homoserine <=> L-Threonine. O-Phospho-L-homoserine + H2O <=> L-Threonine + Orthophosphate (R01466, EC 4.2.3.1). Catalysed by threonine synthase: CAY62_01820.
Reduced FMN <=> FMN. Reduced FMN + NAD+ <=> FMN + NADH + H+ (R05705, EC 1.5.1.41). Catalysed by NAD(P)H-flavin reductase: CAY62_14680.
1-Dephospho-KDO2-lipid A <=> 1-PEtN-KDO2-lipid A. Phosphatidylethanolamine + 1-Dephospho-KDO2-lipid A <=> Diacylglycerol + 1-PEtN-KDO2-lipid A (R12202, EC 2.7.8.43). Catalysed by lipid A ethanolaminephosphotransferase: CAY62_07215, CAY62_16620.
(Z)-3-Ureidoacrylate peracid <=> (Z)-3-Peroxyaminoacrylate. (Z)-3-Ureidoacrylate peracid + H2O <=> (Z)-3-Peroxyaminoacrylate + Carbamate (R09947, EC 3.5.1.110). Catalysed by ureidoacrylate peracid hydrolase: CAY62_05685.
L-Serine <=> Pyruvate. L-Serine <=> Pyruvate + Ammonia (R00220, EC 4.3.1.17, 4.3.1.19). Catalysed by L-serine dehydratase: CAY62_08000; threonine dehydratase: CAY62_14350.
Decaprenol phosphate + UDP-N-acetyl-D-glucosamine <=> GlcNAc-pyrophosphoryldecaprenol. UDP-N-acetyl-D-glucosamine + Decaprenol phosphate <=> UMP + GlcNAc-pyrophosphoryldecaprenol (R12075, EC 2.7.8.35). Catalysed by UDP-GlcNAc:undecaprenyl-phosphate/decaprenyl-phosphate GlcNAc-1-phosphate transferase: CAY62_09915.
1D-myo-Inositol 3-phosphate <=> myo-Inositol. 1D-myo-Inositol 3-phosphate + H2O <=> myo-Inositol + Orthophosphate (R01187, EC 3.1.3.25). Catalysed by myo-inositol-1(or 4)-monophosphatase: CAY62_02820.
gamma-L-Glutamylputrescine <=> gamma-Glutamyl-gamma-aminobutyraldehyde. gamma-L-Glutamylputrescine + H2O + Oxygen <=> gamma-Glutamyl-gamma-aminobutyraldehyde + Ammonia + Hydrogen peroxide (R07415, EC 1.4.3.-). Catalysed by gamma-glutamylputrescine oxidase: CAY62_17780.
L-Arginine <=> Guanidinoacetate. L-Arginine + Glycine <=> L-Ornithine + Guanidinoacetate (R00565, EC 2.1.4.1). Catalysed by glycine amidinotransferase: CAY62_17855.
sn-Glycerol 3-phosphate <=> 1-Acyl-sn-glycerol 3-phosphate. sn-Glycerol 3-phosphate + Acyl-CoA <=> 1-Acyl-sn-glycerol 3-phosphate + CoA (R00851, EC 2.3.1.15). Catalysed by glycerol-3-phosphate O-acyltransferase: CAY62_13675.
1-Acyl-sn-glycerol 3-phosphate <=> Phosphatidate. Phosphatidate + CoA <=> 1-Acyl-sn-glycerol 3-phosphate + Acyl-CoA (R02241, EC 2.3.1.51). Catalysed by 1-acyl-sn-glycerol-3-phosphate acyltransferase: CAY62_01475, CAY62_17185.
1,2-Diacyl-sn-glycerol <=> Triacylglycerol. Triacylglycerol + CoA <=> 1,2-Diacyl-sn-glycerol + Acyl-CoA (R02251, EC 2.3.1.20). Catalysed by wax synthase / diacylglycerol O-acyltransferase: CAY62_05630.
(S)-1-Pyrroline-5-carboxylate <=> L-Proline. L-Proline + NAD+ <=> (S)-1-Pyrroline-5-carboxylate + NADH + H+ (R01248, EC 1.5.1.2). Catalysed by pyrroline-5-carboxylate reductase: CAY62_11905.
1,6-Anhydro-N-acetyl-beta-muramate <=> N-Acetylmuramic acid 6-phosphate. ATP + 1,6-Anhydro-N-acetyl-beta-muramate + H2O <=> ADP + N-Acetylmuramic acid 6-phosphate (R12755, EC 2.7.1.170). Catalysed by anhydro-N-acetylmuramic acid kinase: CAY62_07450.
Prephenate <=> L-Arogenate. Oxaloacetate + L-Arogenate <=> L-Aspartate + Prephenate (R01731, EC 2.6.1.57). Catalysed by aromatic-amino-acid transaminase: CAY62_05270.
alpha-D-Glucose 6-phosphate <=> D-Glucose 1-phosphate. D-Glucose 1-phosphate <=> alpha-D-Glucose 6-phosphate (R00959, EC 5.4.2.2). Catalysed by phosphoglucomutase: CAY62_04105.
L-Arogenate <=> L-Phenylalanine. L-Arogenate <=> L-Phenylalanine + H2O + CO2 (R00691, EC 4.2.1.51). Catalysed by chorismate mutase / prephenate dehydratase: CAY62_11380.
N-Acetyl-D-glucosamine <=> N-Acetyl-D-glucosamine 6-phosphate. ATP + N-Acetyl-D-glucosamine <=> ADP + N-Acetyl-D-glucosamine 6-phosphate (R01201, EC 2.7.1.59). Catalysed by N-acetylglucosamine kinase: CAY62_06960.
Hexadecanoic acid <=> Palmitoyl-CoA. ATP + Hexadecanoic acid + CoA <=> AMP + Palmitoyl-CoA + Diphosphate (R01280, EC 6.2.1.3). Catalysed by long-chain-fatty-acid---CoA ligase: CAY62_01315, CAY62_04255, CAY62_08610, CAY62_15025.
D-Ribose 5-phosphate <=> 5-Phospho-alpha-D-ribose 1-diphosphate. ATP + D-Ribose 5-phosphate <=> AMP + 5-Phospho-alpha-D-ribose 1-diphosphate (R01049, EC 2.7.6.1). Catalysed by ribose-phosphate pyrophosphokinase: CAY62_10430.
2-Oxoadipate <=> Glutaryl-CoA. 2-Oxoadipate + CoA + NAD+ <=> Glutaryl-CoA + CO2 + NADH + H+ (R01933, EC 1.2.1.-). Catalysed by dihydrolipoyl dehydrogenase: CAY62_12195, CAY62_13200; 2-oxoglutarate dehydrogenase E2 component (dihydrolipoamide succinyltransferase): CAY62_04155.
